2702.521 (emmamglass/bacterialvaginosis_interactions): Starch and sucrose metabolism
Organism: Gardnerella vaginalis
12 reactions and 14 genes.
The model file names no subsystems; reactions are grouped by the subsystem or pathway that their identifiers have in BiGG, VMH, KEGG or MetaCyc, so a group may be only a fragment of its pathway.
Gene identifiers with a prefix, such as gwc:GWCH70_0704, appear to be sequence matches in KEGG and can belong to other species.

- Maltose + H2O ⇌ 2 ALPHA-D-GLUCOSE in the cytosol. maltose glucohydrolase (EC 3.2.1.20), encoded by gwc:GWCH70_0704.
- H2O + Sucrose ⇌ FRUCTOSE + ALPHA-D-GLUCOSE in the cytosol. R06088 (EC 3.2.1.20, 3.2.1.26, 3.2.1.48), encoded by gwc:GWCH70_0704.
- Brachiose + H2O ⇌ beta-D-Glucose + ALPHA-D-GLUCOSE in the cytosol. Isomaltose 6-alpha-D-glucanohydrolase (EC 3.2.1.10), encoded by gvh:HMPREF9231_0082.
- CELB + H2O ⇌ 2 beta-D-Glucose in the cytosol. Cellobiose Glucohydrolase (EC 3.2.1.21), encoded by now:GBF35_11770.
- Celloheptaose + H2O ⇌ Cellohexaose + ALPHA-D-GLUCOSE in the cytosol. 1,4-beta-D-Glucan glucohydrolase (EC 3.2.1.74), no gene assigned.
- H2O + Cellohexaose ⇌ Cellopentaose + ALPHA-D-GLUCOSE in the cytosol. 1,4-beta-D-Glucan glucohydrolase (EC 3.2.1.74), no gene assigned.
- Cellopentaose + H2O ⇌ D-Glucose + Cellotetraose in the cytosol. 1,4-beta-D-Glucan glucohydrolase (EC 3.2.1.74), no gene assigned.
- D-Glucoside + H2O ⇌ ROH + D-Glucose in the cytosol. D-Glucoside glucohydrolase (EC 3.2.1.21), encoded by now:GBF35_11770.
- ATP + FRUCTOSE ⇌ ADP + H+ + 6-O-phosphonato-beta-D-fructofuranose in the cytosol. Hexokinase (EC 2.7.1.1, 2.7.1.4), encoded by gvh:HMPREF9231_0350.
- Amylose + Glucose-1-phosphate ⇌ Starch + Phosphate in the cytosol. 1,4-alpha-D-Glucan:orthophosphate alpha-D-glucosyltransferase (EC 2.4.1.1), encoded by cpf:CPF_1087 or gvg:HMPREF0421_21227 or ppac:PAP_09225 or gva:HMPREF0424_0610 or gvg:HMPREF0421_20237 or gvg:HMPREF0421_21288 or gvh:HMPREF9231_1311 or gvh:HMPREF9231_0024.
- beta-D-Glucose 1-phosphate ⇌ beta-D-Glucose 6-phosphate in the cytosol. beta-D-Glucose 1-phosphate 1,6-phosphomutase (EC 5.4.2.6), encoded by aarg:Aargi30884_05980.
- Maltose ⇌ TRHL in the cytosol. Maltose alpha-D-glucosylmutase (EC 5.4.99.16), encoded by gvh:HMPREF9231_1307.